One subsystem of ArabidopsisCoreModel (emilpaulitz/PCM), a genome-scale metabolic model of Arabidopsis thaliana: 4 reactions.

1. 9alpha-copalyl-diphosphate lyase (decyclizing), EC 5.5.1.14
   3 H+ + Geranylgeranyl_diphosphate -> 9alpha-Copalyl diphosphate  (chloroplast)
   KEGG R06312
   Note: Imported from aragem model, gpr from Uniprot

2. 9alpha-copalyl-diphosphate diphosphate-lyase (9beta-pimara-7,15-diene-forming), EC 4.2.3.35
   9alpha-Copalyl diphosphate -> 3 H+ + Diphosphate, Pyrophosphate + 9beta-Pimara-7,15-diene  (chloroplast)
   KEGG R09117
   Note: Imported from aragem model, gpr from Uniprot

3. ent-copalyl-diphosphate diphosphate-lyase [ent-sandaracopimara-8(14),15-diene-forming], EC 4.2.3.29
   ent-Copalyl diphosphate -> 3 H+ + Diphosphate, Pyrophosphate + (+)-Sandaracopimaradiene  (chloroplast)
   KEGG R09120
   Note: Imported from aragem model, gpr from Uniprot

4. ent-copalyl-diphosphate diphosphate-lyase (cyclizing, ent-isokaurene-forming), EC 4.2.3.103
   ent-Copalyl diphosphate -> 3 H+ + Diphosphate, Pyrophosphate + ent-Isokaurene  (chloroplast)
   KEGG R09903
   Note: Imported from aragem model, gpr from Uniprot

Subsystem: Diterpenoid biosynthesis,